AGORA2 Streptococcus agalactiae CCUG 44140: Geraniol degradation
Organism: Streptococcus agalactiae CCUG 44140
3 reactions and 5 genes.

reaction | equation | compartment | EC | gene rule | PMID
GRNLOR: geranial:NAD+ oxidoreductase | H2O + NAD+ + trans-Citral <=> Geranic acid + 2 H+ + NADH | cytosol | - | SAG0073_RS112720 or WP_000542448.1 | -
HMHOR: 3-hydroxy-5-methylhex-4-enoyl-CoA:NAD+ oxidoreductase | 3-Hydroxy-5-methylhex-4-enoyl-CoA + NAD+ <=> 5-Methyl-3-oxo-4-hexenoyl-CoA + H+ + NADH | cytosol | - | SAG0073_RS116490 | -
HMPGCOAAL: 3-hydroxy-3-(4-methylpent-3-en-1-yl)glutaryl-CoA acetate-lyase | 3-Hydroxy-3-(4-methylpent-3-en-1-yl)glutaryl-CoA <=> 7-Methyl-3-oxo-6-octenoyl-CoA + Acetate | cytosol | - | WP_000654092.1 or SAG0073_RS115010 | -